One subsystem of SRR9205841.asm1 (Gibbons-Lab/2021_microbiome_course_data), a genome-scale metabolic model of an organism or community that the file does not name: 9 reactions and 20 genes.
The model file names no subsystems; reactions are grouped by the subsystem or pathway that their identifiers have in BiGG, VMH, KEGG or MetaCyc, so a group may be only a fragment of its pathway.

1. CHOLD3
   Choline + NADP+ → Betaine aldehyde + H+ + NADPH  (cytosol)
   Genes: k141_31_5 or k141_51_43

2. BEF
   Betaine aldehyde + FAD + H2O → FADH2 + Glycine betaine + H+  (cytosol)
   Genes: k141_554_147

3. Betaine-aldehyde dehydrogenase, EC 1.2.1.8
   Betaine aldehyde + H2O + NAD+ → Glycine betaine + 2 H+ + NADH  (cytosol)
   Genes: k141_168_6 or k141_361_34 or k141_554_148

4. L-cysteine, EC 4.2.1.22, 4.4.1.1
   Hydrogen sulfide + L-Serine ⇌ L-Cysteine + H2O  (cytosol)
   Genes: k141_234_11

5. DABAAT, EC 2.6.1.76
   L-2,4-Diaminobutanoate + 2-Oxoglutarate + H+ → L-Aspartate 4-semialdehyde + L-Glutamate  (cytosol)
   Genes: k141_167_16

6. Glycine-cleavage complex, EC 1.4.4.2
   Glycine + H+ + Lipoylprotein S2X → S Aminomethyldihydrolipoylprotein CH6NS2X + CO2  (cytosol)
   Genes: k141_354_9 or (k141_243_96 and k141_525_268) or (k141_354_10 and k141_525_268 and k141_91_122) or (k141_13_78 and k141_354_9 and k141_372_94 and k141_525_268)

7. 2-Oxobutanoate dehydrogenase, cytosolic
   2-Oxobutanoate + CoA + NAD+ → CO2 + NADH + Propanoyl-CoA  (cytosol)
   Genes: (k141_120_84 and k141_245_1) or (k141_245_1 and k141_437_4)

8. Serine racemase, EC 5.1.1.10, 5.1.1.18
   L-Serine ⇌ D-Serine  (cytosol)
   Genes: k141_225_255

9. L-serine ammonia-lyase, EC 4.3.1.15, 4.3.1.17, 4.3.1.19
   L-Serine → H+ + Ammonia + Pyruvate  (cytosol)
   Genes: k141_57_8

Subsystem: Glycine, serine and threonine metabolism